Cationic antimicrobial peptide (CAMP) resistance - Klebsiella michiganensis M1
KEGG pathway kom01503
Organism: Klebsiella michiganensis M1 (Prokaryotes > Bacteria > Enterobacteria > Klebsiella)
The steps and any description are KEGG's general ones. This genome's genes are matched to them by orthology.
Class: Human Diseases > Drug resistance: antimicrobial

Interactions and regulation (reference wiring, genes placed by orthology)
C18G peptide activates HR38_16050 [phoQ].
HR38_16050 [phoQ] activates HR38_23350 [phoP]/HR38_16055 [phoP].
HR38_23350 [phoP]/HR38_16055 [phoP] induces expression of HR38_22630 [pagP]/HR38_12910 [pagP], HR38_03555 [arnB], HR38_03550 [arnC], HR38_03545 [arnA], HR38_03540 [arnD], arnT, HR38_03530 [arnE], HR38_03525 [arnF] and HR38_22645 [pmrD].
HR38_22645 [pmrD] activates HR38_13760 [basR].
HR38_13760 [basR] induces expression of HR38_03555 [arnB], HR38_03550 [arnC], HR38_03545 [arnA], HR38_03540 [arnD], arnT, HR38_03530 [arnE], HR38_03525 [arnF] and HR38_13765 [eptA].
HR38_13755 [basS] activates HR38_13760 [basR].
HR38_16795 [sapA] binds HR38_16790 [sapB].
HR38_16780 [sapD] binds HR38_16790 [sapB].
HR38_16775 [sapF] binds HR38_16785 [sapC].
HR38_10300 [cutF] activates cpxA.
cpxA activates HR38_05785 [cpxR].
HR38_05785 [cpxR] induces expression of amiC/HR38_25090 [amiABC]/HR38_07540 [amiABC], HR38_15935 [ldtA_B_C_E], HR38_10140 [degP], HR38_27035 [dsbA]/HR38_05355 [dsbA], HR38_03115 [PPIA] and HR38_19605 [marA].
HR38_19605 [marA] induces expression of HR38_04755 [acrA]/HR38_11730 [acrA], HR38_04760 [acrB]/HR38_11725 [acrB]/HR38_12425 [acrB] and HR38_01570 [tolC].
HR38_04755 [acrA]/HR38_11730 [acrA] binds HR38_04760 [acrB]/HR38_11725 [acrB]/HR38_12425 [acrB].
The complex of HR38_04755 [acrA]/HR38_11730 [acrA] + HR38_04760 [acrB]/HR38_11725 [acrB]/HR38_12425 [acrB] binds HR38_01570 [tolC].
HR38_10235 [lpxA] activates KDO2-lipid A.

Genes
HR38_16050: sensor protein PhoQ [K07637; EC 2.7.13.3]
HR38_23350: chemotaxis protein CheY [K07660]
HR38_16055: transcriptional regulator [K07660]
HR38_03985: phosphoethanolamine transferase [K12975; EC 2.7.8.42]
HR38_22630: lipid A palmitoyltransferase [K12973; EC 2.3.1.251]
HR38_12910: lipid A palmitoyltransferase [K12973; EC 2.3.1.251]
HR38_03555: UDP-4-amino-4-deoxy-L-arabinose-oxoglutarate aminotransferase [K07806; EC 2.6.1.87]
HR38_03550: UDP phosphate 4-deoxy-4-formamido-L-arabinose transferase [K10012; EC 2.4.2.53]
HR38_03545: UDP-4-amino-4-deoxy-L-arabinose formyltransferase [K10011; EC 2.1.2.13, 1.1.1.305]
HR38_03540: 4-deoxy-4-formamido-L-arabinose-phospho-UDP deformylase [K13014; EC 3.5.1.-]
arnT (HR38_03535): 4-amino-4-deoxy-L-arabinose transferase [K07264; EC 2.4.2.43]
HR38_03530: 4-amino-4-deoxy-L-arabinose-phospho-UDP flippase [K12962]
HR38_03525: 4-amino-4-deoxy-L-arabinose-phospho-UDP flippase [K12963]
HR38_22645: histidine kinase [K19238]
HR38_13755: sensor protein BasS/PmrB [K07643; EC 2.7.13.3]
HR38_13760: transcriptional regulator [K07771]
HR38_13765: hydrolase [K03760; EC 2.7.8.43]
HR38_16795: peptide ABC transporter substrate-binding protein [K19226]
HR38_16790: peptide ABC transporter permease [K19227]
HR38_16785: peptide ABC transporter permease [K19228]
HR38_16780: peptide ABC transporter ATP-binding protein [K19229]
HR38_16775: peptide ABC transporter ATP-binding protein [K19230]
HR38_10300: copper homeostasis protein [K06079]
cpxA (HR38_05780): two-component sensor protein [K07640; EC 2.7.13.3]
HR38_05785: transcriptional regulator [K07662]
HR38_25090: N-acetylmuramoyl-l-alanine amidase I [K01448; EC 3.5.1.28]
HR38_07540: N-acetylmuramoyl-l-alanine amidase II [K01448; EC 3.5.1.28]
amiC (HR38_00010): N-acetylmuramoyl-L-alanine amidase [K01448; EC 3.5.1.28]
HR38_15935: peptigoglycan-binding protein LysM [K19236]
HR38_10140: serine endoprotease [K04771; EC 3.4.21.107]
HR38_27035: thiol:disulfide interchange protein [K03673; EC 1.8.4.15]
HR38_05355: protein disulfide isomerase [K03673; EC 1.8.4.15]
HR38_03115: peptidylprolyl isomerase [K03767; EC 5.2.1.8]
HR38_19605: transcriptional regulator [K13632]
HR38_04755: acriflavine resistance protein E [K03585]
HR38_11730: multidrug transporter [K03585]
HR38_04760: multidrug transporter [K18138]
HR38_11725: multidrug transporter [K18138]
HR38_12425: multidrug RND transporter [K18138]
HR38_01570: membrane protein [K12340]
HR38_10235: UDP-N-acetylglucosamine acyltransferase [K00677; EC 2.3.1.129]
